SRR9219867.asm1 (Gibbons-Lab/2021_microbiome_course_data): Glutamate metabolism
Organism: an organism or community that the file does not name
9 reactions and 21 genes.
The model file names no subsystems; reactions are grouped by the subsystem or pathway that their identifiers have in BiGG, VMH, KEGG or MetaCyc, so a group may be only a fragment of its pathway.

reaction | equation | compartment | EC | gene rule | PMID
GLUNpp: Glutaminase | L-Glutamine + H2O => L-Glutamate + Ammonium | periplasm | 1.4.1.13, 1.4.7.1, 3.5.1.2, 3.5.1.38, 4.3.3.6, 6.3.4.2, 6.3.5.2, 6.3.5.4, 6.3.5.5 | k141_19_33 or k141_88_75 | -
UDPACGLP: UDP N acetylglucosamine diphosphorylase | N-Acetyl-D-glucosamine 1-phosphate + H+ + UTP <=> Diphosphate + UDP-N-acetyl-D-galactosamine | cytosol | 2.7.7.23 | k141_214_17 | -
GLNS: Glutamine synthetase | ATP + L-Glutamate + Ammonium => ADP + L-Glutamine + H+ + Phosphate | cytosol | 6.3.1.2 | k141_226_29 or k141_247_48 | -
GLUN: Glutaminase | L-Glutamine + H2O => L-Glutamate + Ammonium | cytosol | 1.4.1.13, 1.4.7.1, 3.5.1.2, 3.5.1.38, 4.3.3.6, 6.3.4.2, 6.3.5.2, 6.3.5.4, 6.3.5.5 | k141_134_51 or k141_134_9 or k141_19_33 or k141_228_32 or k141_272_15 or k141_282_78 or k141_282_79 or k141_88_119 | -
GLUDC: Glutamate Decarboxylase | L-Glutamate + H+ => 4-Aminobutanoate + CO2 | cytosol | 4.1.1.15 | k141_157_5 or k141_19_14 or k141_54_1 | -
GLUDxi: Glutamate dehydrogenase  NAD | L-Glutamate + H2O + NAD+ <=> 2-Oxoglutarate + H+ + NADH + Ammonium | cytosol | 1.4.1.2, 1.4.1.3, 1.4.1.4 | k141_88_70 | -
GLUDy: Glutamate dehydrogenase (NADP) | L-Glutamate + H2O + NADP+ <=> 2-Oxoglutarate + H+ + NADPH + Ammonium | cytosol | 1.4.1.13, 1.4.1.3, 1.4.1.4 | k141_88_70 or (k141_63_10 and k141_63_11) | -
GLUSx: Glutamate synthase  NADH2 | 2-Oxoglutarate + L-Glutamine + H+ + NADH => 2 L-Glutamate + NAD+ | cytosol | 1.4.1.14 | k141_134_9 or k141_273_60 or k141_63_11 or (k141_63_10 and k141_63_11) or (k141_187_28 and k141_63_11 and k141_79_52) | -
GLUSy: Glutamate synthase (NADPH) | 2-Oxoglutarate + L-Glutamine + H+ + NADPH => 2 L-Glutamate + NADP+ | cytosol | 1.4.1.13 | k141_134_9 or k141_273_60 or k141_63_10 or k141_63_11 or (k141_63_10 and k141_63_11) | -